AGORA2 Escherichia coli O104 H4 str Ec11 4987: Plant polysaccharide degradation
Organism: Escherichia coli O104 H4 str Ec11 4987
6 reactions and 6 genes.

1. UDP-apiose:apigenin 7-O-beta-D-glucoside 2-O-beta-D-apiofuranosyltransferase (ABGAFT)
   Apigenin 7-O-beta-D-glucoside + UDP-apiose <-> Apigenin 7-O-[beta-D-apiosyl-(1->2)-beta-D-glucoside] + H+ + UDP  (cytosol)
   Genes: BAE69_RS18945

2. ATP:L-arabinose 1-phosphotransferase (ARABPT)
   L-arabinose + ATP <-> ADP + beta-L-Arabinose 1-phosphate  (cytosol)
   Genes: BAE69_RS13890 or WP_000144117.1

3. a-galactosidase (melibiose) (GALS3), EC 3.2.1.22
   H2O + Melibiose -> D-Galactose + D-glucose  (cytosol)
   Genes: BAE69_RS15020
   MetaNetX MNXR93706

4. a-galactosidase (stachyose) (STYSGH), EC 3.2.1.22
   H2O + Stachyose <-> D-Galactose + Raffinose  (cytosol)
   Genes: BAE69_RS15020
   MetaNetX MNXR35877

5. Raffinose galactohydrolase (RAFGH), EC 3.2.1.22
   H2O + Raffinose -> D-Galactose + Sucrose  (cytosol)
   Genes: BAE69_RS15020
   MetaNetX MNXR32322

6. sucrose hydrolyzing enzyme (SUCR), EC 3.2.1.26
   H2O + Sucrose -> D-Fructose + D-glucose  (cytosol)
   Genes: WP_000649004.1 or BAE69_RS20490
   MetaNetX MNXR93687

Genes: BAE69_RS18945, BAE69_RS13890, WP_000144117.1, BAE69_RS15020, WP_000649004.1, BAE69_RS20490